Starch and sucrose metabolism in an organism or community that the file does not name
Subsystem of G61_gf (liaochen1988/Deep_learning_metabolomics_Sergei), a genome-scale metabolic model of an organism or community that the file does not name. It holds 3 reactions and 4 genes.
The model file names no subsystems; reactions are grouped by the subsystem or pathway that their identifiers have in BiGG, VMH, KEGG or MetaCyc, so a group may be only a fragment of its pathway.

reaction | equation | compartment | EC | gene rule | PMID
Beta-glucosidase | Cellobiose + H2O <=> 2 D-Glucose | cytosol | 3.2.1.21, 3.2.1.74 | GCOGNHGI_00376 or GCOGNHGI_00383 | -
Beta-glucoside kinase | ATP + Cellobiose + H2O => ADP + D-Glucose 6-phosphate + D-Glucose + H+ | cytosol | - | GCOGNHGI_01501 | -
Alpha glucosidase | H2O + Maltose => 2 D-Glucose | cytosol | 3.2.1.20 | GCOGNHGI_01996 | -

Genes: GCOGNHGI_00376, GCOGNHGI_00383, GCOGNHGI_01501, GCOGNHGI_01996